One subsystem of Model Exported from COBRA Toolbox (pkocabas80/iPichia2), a genome-scale metabolic model of Komagataella phaffii GS115: 68 reactions and 9 genes.

1. Octadecenoyl-CoA desaturase (n-C18:1CoA -> n-C18:2CoA)
   h+ + oxygen + NADPH + octadecenoyl-coa -> 2 H2O + NADP+ + octadecynoyl-coa  (cytosol)

2. Octadecadienoyl-CoA desaturase (n-C18:2CoA -> n-C18:3CoA)
   h+ + oxygen + NADPH + octadecynoyl-coa -> 2 H2O + NADP+ + (9z,12z,15z)-octadecatrienoyl-coa  (cytosol)

3. Fatty acid oxidation
   8 oxygen + 8 H2O + 8 CoA + 8 nad+ + octadecynoyl-coa + 2 NADPH -> 8 Hydrogen peroxide + 9 acetyl-coa + 6 h+ + 8 NADH + 2 NADP+  (peroxisome)
   Genes: PAS_chr1-4_0538 or PAS_chr1-4_0663 or PAS_chr3_0975 or PAS_chr2-2_0267 or PAS_chr2-1_0776

4. carnitine O-acetyltransferase, reverse direction, peroxisomal, EC 2.3.1.7
   acetyl-coa + carnitine <-> CoA + o-acetylcarnitine  (peroxisome)
   Genes: PAS_chr3_0069

5. Fatty acid oxidation
   7 oxygen + 8 H2O + 8 CoA + 8 nad+ + octadecynoyl-coa + NADPH -> 7 Hydrogen peroxide + 9 acetyl-coa + 7 h+ + 8 NADH + NADP+  (peroxisome)
   Genes: PAS_chr1-4_0538 or PAS_chr1-4_0663 or PAS_chr3_0975 or PAS_chr2-2_0267 or PAS_chr2-1_0776

6. Fatty acid oxidation
   6 oxygen + 8 H2O + 8 CoA + 8 nad+ + octadecynoyl-coa -> 6 Hydrogen peroxide + 9 acetyl-coa + 8 h+ + 8 NADH  (peroxisome)
   Genes: PAS_chr1-4_0538 or PAS_chr1-4_0663 or PAS_chr3_0975 or PAS_chr2-2_0267 or PAS_chr2-1_0776

7. fatty acid oxidation
   6 oxygen + 6 H2O + 6 CoA + 6 nad+ + NADPH + tetradecenoyl-coa -> 6 Hydrogen peroxide + 7 acetyl-coa + 5 h+ + 6 NADH + NADP+  (peroxisome)
   Genes: PAS_chr1-4_0538 or PAS_chr1-4_0663 or PAS_chr3_0975 or PAS_chr2-2_0267 or PAS_chr2-1_0776

8. Fatty acid oxidation
   5 oxygen + 6 H2O + 6 CoA + 6 nad+ + tetradecenoyl-coa -> 5 Hydrogen peroxide + 7 acetyl-coa + 6 h+ + 6 NADH  (peroxisome)
   Genes: PAS_chr1-4_0538 or PAS_chr1-4_0663 or PAS_chr3_0975 or PAS_chr2-2_0267 or PAS_chr2-1_0776

9. Fatty acid oxidation
   7 oxygen + 7 H2O + 7 CoA + 7 nad+ + NADPH + hexadecenoyl-coa -> 7 Hydrogen peroxide + 8 acetyl-coa + 6 h+ + 7 NADH + NADP+  (peroxisome)
   Genes: PAS_chr1-4_0538 or PAS_chr1-4_0663 or PAS_chr3_0975 or PAS_chr2-2_0267 or PAS_chr2-1_0776

10. Fatty acid oxidation
   6 oxygen + 7 H2O + 7 CoA + 7 nad+ + hexadecenoyl-coa -> 6 Hydrogen peroxide + 8 acetyl-coa + 7 h+ + 7 NADH  (peroxisome)
   Genes: PAS_chr1-4_0538 or PAS_chr1-4_0663 or PAS_chr3_0975 or PAS_chr2-2_0267 or PAS_chr2-1_0776

11. Fatty acid oxidation
   8 oxygen + 8 H2O + 8 CoA + 8 nad+ + NADPH + octadecenoyl-coa -> 8 Hydrogen peroxide + 9 acetyl-coa + 7 h+ + 8 NADH + NADP+  (peroxisome)
   Genes: PAS_chr1-4_0538 or PAS_chr1-4_0663 or PAS_chr3_0975 or PAS_chr2-2_0267 or PAS_chr2-1_0776

12. Fatty acid oxidation
   7 oxygen + 8 H2O + 8 CoA + 8 nad+ + octadecenoyl-coa -> 7 Hydrogen peroxide + 9 acetyl-coa + 8 h+ + 8 NADH  (peroxisome)
   Genes: PAS_chr1-4_0538 or PAS_chr1-4_0663 or PAS_chr3_0975 or PAS_chr2-2_0267 or PAS_chr2-1_0776

13. Palmitaldehyde:NAD+ oxidoreductase
   H2O + nad+ + hexadecanal -> 2 h+ + NADH + hexadecanoate  (cytosol)

14. linolenoyl-CoA beta-oxidation
   2 oxygen + 5 H2O + 5 CoA + 5 nad+ + (9z,12z,15z)-octadecatrienoyl-coa -> 2 Hydrogen peroxide + 5 acetyl-coa + 5 h+ + 5 NADH + octanoyl-coa  (peroxisome)

15. peroxisomal acyl-CoA thioesterase
   H2O + octanoyl-coa -> CoA + h+ + octanoate  (peroxisome)
   Genes: PAS_chr2-1_0545

16. Octanoyl-CoA:oxygen 2-oxidoreductase
   oxygen + octanoyl-coa -> Hydrogen peroxide + trans-oct-2-enoyl-coa  (peroxisome)
   Genes: PAS_chr1-4_0538

17. 3-hydroxyacyl-CoA dehydratase (3-hydroxyoctanoyl-CoA)
   H2O + trans-oct-2-enoyl-coa -> (s)-hydroxyoctanoyl-coa  (peroxisome)
   Genes: PAS_chr2-1_0776 or PAS_chr4_0338

18. 3-hydroxyacyl-CoA dehydrogenase (3-oxooctanoyl-CoA)
   nad+ + (s)-hydroxyoctanoyl-coa -> h+ + NADH + 3-oxooctanoyl-coa  (peroxisome)

19. acetyl-CoA C-acyltransferase (hexanoyl-CoA) (r)
   CoA + 3-oxooctanoyl-coa -> acetyl-coa + hexanoyl-coa  (peroxisome)
   Genes: PAS_chr2-1_0776 or PAS_chr1-3_0016

20. Hexanoyl-CoA:(acceptor) 2,3-oxidoreductase
   oxygen + hexanoyl-coa -> Hydrogen peroxide + trans-hex-2-enoyl-coa  (peroxisome)
   Genes: PAS_chr1-4_0538

21. 3-hydroxyacyl-CoA dehydratase (3-hydroxyhexanoyl-CoA)
   H2O + trans-hex-2-enoyl-coa -> (s)-hydroxyhexanoyl-coa  (peroxisome)
   Genes: PAS_chr2-1_0776 or PAS_chr4_0338

22. 3-hydroxyacyl-CoA dehydrogenase (3-oxohexanoyl-CoA)
   nad+ + (s)-hydroxyhexanoyl-coa -> h+ + NADH + 3-oxohexanoyl-coa  (peroxisome)

23. acetyl-CoA C-acyltransferase (butanoyl-CoA) (r)
   CoA + 3-oxohexanoyl-coa -> acetyl-coa + butanoyl-coa  (peroxisome)
   Genes: PAS_chr2-2_0267

24. Butanoyl-CoA:oxygen 2-oxidoreductase
   oxygen + butanoyl-coa -> Hydrogen peroxide + crotonoyl-coa  (peroxisome)
   Genes: PAS_chr1-4_0538

25. 3-hydroxyacyl-CoA dehydratase (3-hydroxybutanoyl-CoA) (perioxisome), EC 4.2.1.150, 4.2.1.17, 4.2.1.55
   H2O + crotonoyl-coa -> (s)-3-hydroxybutanoyl-coa  (peroxisome)
   Genes: PAS_chr2-1_0776 or PAS_chr4_0338

26. 3-hydroxyacyl-CoA dehydrogenase (acetoacetyl-CoA) (peroxisome), EC 1.1.1.35
   nad+ + (s)-3-hydroxybutanoyl-coa -> acetoacetyl-coa + h+ + NADH  (peroxisome)

27. 3-hydroxyacyl-CoA dehydratase (3-hydroxyisobutyryl-CoA) (mitochondria)
   H2O + trans-tetracosa-2-enoyl-coa -> 3-hydroxytetracosanoyl-coa  (peroxisome)

28. (S)-3-Hydroxydocosanoyl-CoA:NAD+ oxidoreductase
   nad+ + 3-hydroxytetracosanoyl-coa -> h+ + NADH + 3-oxotetracosanoyl-coa  (peroxisome)

29. Docosanoyl-CoA:acetyl-CoA C-acyltransferase
   CoA + 3-oxotetracosanoyl-coa -> acetyl-coa + docosanoyl-coa  (peroxisome)
   Genes: PAS_chr2-2_0267

30. Docosanoyl-CoA[x]:oxygen 2-oxidoreductase
   oxygen + docosanoyl-coa -> Hydrogen peroxide + trans-docosa-2-enoyl-coa  (peroxisome)
   Genes: PAS_chr1-4_0538

31. (S)-3-Hydroxydocosanoyl-CoA hydro-lyase
   H2O + trans-docosa-2-enoyl-coa -> 3-hydroxydocosanoyl-coa  (peroxisome)

32. (S)-3-Hydroxydocosanoyl-CoA:NAD+ oxidoreductase
   nad+ + 3-hydroxydocosanoyl-coa -> h+ + NADH + 3-oxodocosanoyl-coa  (peroxisome)

33. Docosanoyl-CoA:acetyl-CoA C-acyltransferase
   CoA + 3-oxodocosanoyl-coa -> acetyl-coa + eicosanoyl-coa  (peroxisome)
   Genes: PAS_chr2-2_0267

34. Eicosanoyl-CoA:oxygen 2-oxidoreductase
   oxygen + eicosanoyl-coa -> Hydrogen peroxide + trans-eicosa-2-enoyl-coa  (peroxisome)
   Genes: PAS_chr1-4_0538

35. (S)-3-Hydroxyeicosanoyl-CoA hydro-lyase
   H2O + trans-eicosa-2-enoyl-coa -> 3-hydroxyeicosanoyl-coa  (peroxisome)

36. (S)-3-Hydroxyeicosanoyl-CoA:NAD+ oxidoreductase
   nad+ + 3-hydroxyeicosanoyl-coa -> h+ + NADH + 3-oxoicosanoyl-coa  (peroxisome)

37. Eicosanoyl-CoA:acetyl-CoA C-acyltransferase
   CoA + 3-oxoicosanoyl-coa -> acetyl-coa + stearoyl-coa  (peroxisome)
   Genes: PAS_chr2-2_0267

38. peroxisomal acyl-CoA thioesterase, EC 3.1.2.2
   H2O + stearoyl-coa -> CoA + h+ + octadecanoate  (peroxisome)
   Genes: PAS_chr2-1_0545

39. acyl-CoA oxidase (octadecanoyl-CoA), peroxisomal
   oxygen + stearoyl-coa -> Hydrogen peroxide + trans-octadec-2-enoyl-coa  (peroxisome)
   Genes: PAS_chr1-4_0538

40. 3-hydroxyacyl-CoA dehydratase (3-hydroxyoctadecanoyl-CoA), peroxisomal, EC 4.2.1.134, 4.2.1.17
   (s)-3-hydroxyoctadecanoyl-coa <-> H2O + trans-octadec-2-enoyl-coa  (peroxisome)

41. Octadecanal:NAD+ oxidoreductase
   H2O + nad+ + octadecanal <-> 2 h+ + NADH + octadecanoate  (cytosol)

42. acyl-CoA oxidase (hexacanoyl-CoA), peroxisomal
   oxygen + hexacosanoyl-coa -> Hydrogen peroxide + trans-hexacosa-2-enoyl-coa  (peroxisome)
   Genes: PAS_chr1-4_0538

43. 3-hydroxyacyl-CoA dehydratase (3-hydroxyhexacosyl-CoA), peroxisomal, EC 4.2.1.17
   (s)-3-hydroxyhexacosyl-coa <-> H2O + trans-hexacosa-2-enoyl-coa  (peroxisome)

44. acetyl-CoA C-acetyltransferase (octanoyl-CoA), peroxisomal, EC 2.3.1.16, 2.3.1.9
   CoA + 3-oxodecanoyl-coa -> acetyl-coa + octanoyl-coa  (peroxisome)
   Genes: PAS_chr2-2_0267

45. acetyl-CoA C-acyltransferase (decanoyl-CoA), peroxisomal, EC 2.3.1.9
   CoA + 3-oxododecanoyl-coa -> acetyl-coa + decanoyl-coa  (peroxisome)
   Genes: PAS_chr2-2_0267

46. peroxisomal acyl-CoA thioesterase, EC 3.1.2.2
   H2O + decanoyl-coa -> CoA + h+ + decanoate  (peroxisome)
   Genes: PAS_chr2-1_0545

47. acyl-CoA oxidase (decanoyl-CoA), peroxisomal
   oxygen + decanoyl-coa -> Hydrogen peroxide + trans-dec-2-enoyl-coa  (peroxisome)
   Genes: PAS_chr1-4_0538

48. 3-hydroxyacyl-CoA dehydratase (3-hydroxydecanoyl-CoA), peroxisomal, EC 4.2.1.17, 4.2.1.74
   (s)-3-hydroxydecanoyl-coa <-> H2O + trans-dec-2-enoyl-coa  (peroxisome)

49. acetyl-CoA C-acetyltransferase (dodecanoyl), peroxisomal, EC 2.3.1.16, 2.3.1.9
   CoA + 3-oxotetradecanoyl-coa -> acetyl-coa + dodecanoyl-coa  (peroxisome)
   Genes: PAS_chr2-2_0267

50. peroxisomal acyl-CoA thioesterase, EC 3.1.2.2
   H2O + dodecanoyl-coa -> CoA + h+ + dodecanoate  (peroxisome)
   Genes: PAS_chr2-1_0545

51. acyl-CoA oxidase (dodecanoyl-CoA), peroxisomal
   oxygen + dodecanoyl-coa -> Hydrogen peroxide + trans-dodec-2-enoyl-coa  (peroxisome)
   Genes: PAS_chr1-4_0538

52. 3-hydroxyacyl-CoA dehydratase (3-hydroxydodecanoyl-CoA), peroxisomal, EC 4.2.1.17, 4.2.1.74
   (s)-3-hydroxydodecanoyl-coa <-> H2O + trans-dodec-2-enoyl-coa  (peroxisome)

53. acetyl-CoA acyltransferase (tetradecanoyl-CoA), peroxisomal, EC 2.3.1.155, 2.3.1.16, 2.3.1.9
   CoA + 3-oxohexadecanoyl-coa -> acetyl-coa + tetradecanoyl-coa  (peroxisome)
   Genes: PAS_chr2-2_0267

54. peroxisomal acyl-CoA thioesterase, EC 3.1.2.2
   H2O + tetradecanoyl-coa -> CoA + h+ + tetradecanoate  (peroxisome)
   Genes: PAS_chr2-1_0545

55. acyl-CoA oxidase (tetradecanoyl-CoA), peroxisomal
   oxygen + tetradecanoyl-coa -> Hydrogen peroxide + trans-tetradec-2-enoyl-coa  (peroxisome)
   Genes: PAS_chr1-4_0538

56. 3-hydroxyacyl-CoA dehydratase (3-hydroxytetradecanoyl-CoA), peroxisomal, EC 4.2.1.17, 4.2.1.74
   (s)-3-hydroxytetradecanoyl-coa <-> H2O + trans-tetradec-2-enoyl-coa  (peroxisome)

57. acetyl-CoA acyltransferase (hexadecanoyl-CoA), peroxisomal
   CoA + 3-oxooctadecanoyl-coa -> acetyl-coa + palmitoyl-coa  (peroxisome)
   Genes: PAS_chr2-2_0267

58. peroxisomal acyl-CoA thioesterase, EC 3.1.2.2, 3.1.2.22
   H2O + palmitoyl-coa -> CoA + h+ + hexadecanoate  (peroxisome)
   Genes: PAS_chr2-1_0545

59. acyl-CoA oxidase (hexadecanoyl-CoA), peroxisomal
   oxygen + palmitoyl-coa -> Hydrogen peroxide + trans-hexadec-2-enoyl-coa  (peroxisome)
   Genes: PAS_chr1-4_0538

60. 3-hydroxyacyl-CoA dehydratase (3-hydroxyhexadecanoyl-CoA), peroxisomal, EC 4.2.1.17, 4.2.1.74
   (s)-3-hydroxyhexadecanoyl-coa <-> H2O + trans-hexadec-2-enoyl-coa  (peroxisome)

61. 3-hydroxyacyl-CoA dehydrogenase (3-oxohexacosyl-CoA), peroxisomal, EC 1.1.1.35
   nad+ + (s)-3-hydroxyhexacosyl-coa <-> h+ + NADH + 3-oxohexacosyl-coa  (peroxisome)

62. acetyl-CoA acyltransferase (tetracosanoyl-CoA), peroxisomal
   CoA + 3-oxohexacosyl-coa -> acetyl-coa + tetracosanoyl-coa  (peroxisome)
   Genes: PAS_chr2-2_0267

63. peroxisomal acyl-CoA thioesterase
   H2O + tetracosanoyl-coa -> CoA + h+ + tetracosanoate  (peroxisome)
   Genes: PAS_chr2-1_0545

64. 3-hydroxyacyl-CoA dehydrogenase (3-oxodecanoyl-CoA), peroxisomal, EC 1.1.1.211, 1.1.1.35
   h+ + NADH + 3-oxodecanoyl-coa <-> nad+ + (s)-3-hydroxydecanoyl-coa  (peroxisome)

65. 3-hydroxyacyl-CoA dehydrogenase (3-oxodecanoyl-CoA), peroxisomal, EC 1.1.1.211, 1.1.1.35
   h+ + NADH + 3-oxododecanoyl-coa <-> nad+ + (s)-3-hydroxydodecanoyl-coa  (peroxisome)

66. 3-Hydroxyacyl-CoA dehydrogenase (3-oxotetradecanoyl-CoA), peroxisomal, EC 1.1.1.211, 1.1.1.35
   h+ + NADH + 3-oxotetradecanoyl-coa <-> nad+ + (s)-3-hydroxytetradecanoyl-coa  (peroxisome)

67. 3-hydroxyacyl-CoA dehydrogenase (3-oxohexadecanoyl-CoA), peroxisomal, EC 1.1.1.211, 1.1.1.35
   h+ + NADH + 3-oxohexadecanoyl-coa <-> nad+ + (s)-3-hydroxyhexadecanoyl-coa  (peroxisome)

68. 3-hydroxyacyl-CoA dehydrogenase (3-oxooctadecanoyl-CoA), peroxisomal, EC 1.1.1.35
   h+ + NADH + 3-oxooctadecanoyl-coa <-> nad+ + (s)-3-hydroxyoctadecanoyl-coa  (peroxisome)

Genes: PAS_chr1-4_0538, PAS_chr1-4_0663, PAS_chr3_0975, PAS_chr2-2_0267, PAS_chr2-1_0776, PAS_chr2-1_0545, PAS_chr1-3_0016, PAS_chr4_0338, PAS_chr3_0069

Subsystem: Fatty Acid Degradation